# Phenylalanine, tyrosine and tryptophan biosynthesis - Arthrobacter sp. Rue61a
KEGG pathway arr00400
Organism: Arthrobacter sp. Rue61a (Prokaryotes > Bacteria > Actinomycetota > Arthrobacter)
The steps and any description are KEGG's general ones. This genome's genes are matched to them by orthology.
Class: Metabolism > Amino acid metabolism

## Shikimate pathway, phosphoenolpyruvate + erythrose-4P => chorismate (module M00022, complete in this genome)
1) Phosphoenolpyruvate + D-Erythrose 4-phosphate => 2-Dehydro-3-deoxy-D-arabino-heptonate 7-phosphate. Phosphoenolpyruvate + D-Erythrose 4-phosphate + H2O <=> 2-Dehydro-3-deoxy-D-arabino-heptonate 7-phosphate + Orthophosphate (R01826, EC 2.5.1.54). Catalysed by 3-deoxy-7-phosphoheptulonate synthase: aroH (ARUE_c16030), aroG (ARUE_c34380).
2) 2-Dehydro-3-deoxy-D-arabino-heptonate 7-phosphate => 3-Dehydroquinate. 2-Dehydro-3-deoxy-D-arabino-heptonate 7-phosphate <=> 3-Dehydroquinate + Orthophosphate (R03083, EC 4.2.3.4). Catalysed by 3-dehydroquinate synthase: aroB2 (ARUE_c24300).
3) 3-Dehydroquinate <=> 3-Dehydroshikimate. 3-Dehydroquinate <=> 3-Dehydroshikimate + H2O (R03084, EC 4.2.1.10). Catalysed by 3-dehydroquinate dehydratase II: aroQ (ARUE_c35010).
4) 3-Dehydroshikimate <=> Shikimate. Shikimate + NADP+ <=> 3-Dehydroshikimate + NADPH + H+ (R02413, EC 1.1.1.25). Catalysed by shikimate dehydrogenase: ARUE_c30300.
5) Shikimate => Shikimate 3-phosphate. ATP + Shikimate <=> ADP + Shikimate 3-phosphate (R02412, EC 2.7.1.71). Catalysed by shikimate kinase: aroK (ARUE_c24310).
6) Shikimate 3-phosphate <=> 5-O-(1-Carboxyvinyl)-3-phosphoshikimate. Phosphoenolpyruvate + Shikimate 3-phosphate <=> Orthophosphate + 5-O-(1-Carboxyvinyl)-3-phosphoshikimate (R03460, EC 2.5.1.19). Catalysed by 3-phosphoshikimate 1-carboxyvinyltransferase: aroA (ARUE_c28000).
7) 5-O-(1-Carboxyvinyl)-3-phosphoshikimate => Chorismate. 5-O-(1-Carboxyvinyl)-3-phosphoshikimate <=> Chorismate + Orthophosphate (R01714, EC 4.2.3.5). Catalysed by chorismate synthase: aroC (ARUE_c24320).

## Tryptophan biosynthesis, chorismate => tryptophan (module M00023, partly present)
1) Chorismate => Anthranilate. Chorismate + Ammonia <=> Anthranilate + Pyruvate + H2O (R00985, EC 4.1.3.27). Catalysed by anthranilate synthase component I: trpE (ARUE_c17380). Alternatively: Chorismate + L-Glutamine <=> Anthranilate + Pyruvate + L-Glutamate (R00986, EC 4.1.3.27). Catalysed by anthranilate synthase component I: trpE.
2) Anthranilate <=> N-(5-Phospho-D-ribosyl)anthranilate. N-(5-Phospho-D-ribosyl)anthranilate + Diphosphate <=> Anthranilate + 5-Phospho-alpha-D-ribose 1-diphosphate (R01073, EC 2.4.2.18). Catalysed by anthranilate phosphoribosyltransferase: trpD (ARUE_c23610).
3) N-(5-Phospho-D-ribosyl)anthranilate <=> 1-(2-Carboxyphenylamino)-1-deoxy-D-ribulose 5-phosphate (R03509, EC 5.3.1.24). Catalysed by phosphoribosylanthranilate isomerase: trpF (ARUE_c36680); phosphoribosyl isomerase A: hisA (ARUE_c15190).
4) 1-(2-Carboxyphenylamino)-1-deoxy-D-ribulose 5-phosphate <=> Indoleglycerol phosphate. 1-(2-Carboxyphenylamino)-1-deoxy-D-ribulose 5-phosphate <=> Indoleglycerol phosphate + CO2 + H2O (R03508, EC 4.1.1.48). Catalysed by indole-3-glycerol phosphate synthase: trpC (ARUE_c17410).
5) Indoleglycerol phosphate <=> L-Tryptophan. L-Serine + Indoleglycerol phosphate <=> L-Tryptophan + D-Glyceraldehyde 3-phosphate + H2O (R02722, EC 4.2.1.20). Catalysed by tryptophan synthase alpha chain: trpA (ARUE_c17430); tryptophan synthase beta chain: trpB (ARUE_c17420).

## Phenylalanine biosynthesis, chorismate => phenylpyruvate => phenylalanine (module M00024, partly present)
1) Chorismate <=> Prephenate (R01715, EC 5.4.99.5). Catalysed by chorismate mutase: ARUE_c28590.
2) Prephenate => Phenylpyruvate. Prephenate <=> Phenylpyruvate + H2O + CO2 (R01373, EC 4.2.1.51). Catalysed by prephenate dehydratase: pheA (ARUE_c00990), ARUE_c37610.
3) Phenylpyruvate <=> L-Phenylalanine. L-Phenylalanine + 2-Oxoglutarate <=> Phenylpyruvate + L-Glutamate (R00694, EC 2.6.1.1, 2.6.1.9). Catalysed by aspartate aminotransferase: aspC1 (ARUE_c14760), aspC4 (ARUE_c31180), ARUE_c40540; histidinol-phosphate aminotransferase: hisC1 (ARUE_c05920), hisC2 (ARUE_c15160), ARUE_c40380.

## Tyrosine biosynthesis, chorismate => HPP => tyrosine (module M00025, partly present)
1) Chorismate <=> Prephenate. Reaction R01715 (ARUE_c28590), as in step 1 of module M00024.
2) Prephenate <=> 3-(4-Hydroxyphenyl)pyruvate. Prephenate + NAD+ <=> 3-(4-Hydroxyphenyl)pyruvate + CO2 + NADH + H+ (R01728, EC 1.3.1.12). Catalysed by prephenate dehydrogenase: ARUE_c15830.
3) 3-(4-Hydroxyphenyl)pyruvate <=> L-Tyrosine. L-Tyrosine + 2-Oxoglutarate <=> 3-(4-Hydroxyphenyl)pyruvate + L-Glutamate (R00734, EC 2.6.1.1, 2.6.1.9). Catalysed by aspartate aminotransferase: aspC1, aspC4, ARUE_c40540; histidinol-phosphate aminotransferase: hisC1, hisC2, ARUE_c40380.

## Further reactions
- L-Arogenate => L-Phenylalanine. L-Arogenate <=> L-Phenylalanine + H2O + CO2 (R00691, EC 4.2.1.51). Catalysed by prephenate dehydratase: pheA, ARUE_c37610.
- 3-Dehydroshikimate => 3,4-Dihydroxybenzoate. 3-Dehydroshikimate <=> 3,4-Dihydroxybenzoate + H2O (R01627, EC 4.2.1.118). Catalysed by 3-dehydroshikimate dehydratase: hpd (ARUE_c41880).
- Shikimate <=> 3-Dehydroshikimate. Shikimate + NAD+ <=> 3-Dehydroshikimate + NADH + H+ (R06847, EC 1.1.1.24). Catalysed by quinate/shikimate dehydrogenase (NAD+): aroE2 (ARUE_c41890).
- Indoleglycerol phosphate <=> Indole. Indoleglycerol phosphate <=> Indole + D-Glyceraldehyde 3-phosphate (R02340, EC 4.2.1.20). Catalysed by tryptophan synthase alpha chain: trpA; tryptophan synthase beta chain: trpB.
- Indole => L-Tryptophan. L-Serine + Indole <=> L-Tryptophan + H2O (R00674, EC 4.2.1.20). Catalysed by tryptophan synthase alpha chain: trpA; tryptophan synthase beta chain: trpB.
- Quinate <=> 3-Dehydroquinate. Quinate + NAD+ <=> 3-Dehydroquinate + NADH + H+ (R01872, EC 1.1.1.24). Catalysed by quinate/shikimate dehydrogenase (NAD+): aroE2.

## Modules complete in this genome
- Shikimate pathway, phosphoenolpyruvate + erythrose-4P => chorismate (M00022)
